Nucleotide Metabolism in an organism or community that the file does not name
Subsystem of SRR9222073.asm1 (Gibbons-Lab/2021_microbiome_course_data), a genome-scale metabolic model of an organism or community that the file does not name. It holds 51 reactions and 22 genes.
The model file names no subsystems; reactions are grouped by the subsystem or pathway that their identifiers have in BiGG, VMH, KEGG or MetaCyc, so a group may be only a fragment of its pathway.

1. Adenylate kinase (Inorganic triphosphate) (ADK2), EC 2.7.4.3
   AMP + Inorganic triphosphate <=> ADP + Diphosphate  (cytosol)
   Genes: k79_124_56

2. Adenylate kinase (Inorganic triphosphate) (ADK2_1)
   AMP + Inorganic triphosphate <=> ADP + Diphosphate  (cytosol)
   Genes: k79_124_56

3. NCAIR synthetase and NCAIR mutase (AIRC4)
   5-amino-1-(5-phospho-D-ribosyl)imidazole + ATP + Bicarbonate => 5-amino-1-(5-phospho-D-ribosyl)imidazole-4-carboxylate + ADP + H+ + Phosphate  (cytosol)
   Genes: k79_85_10 and k79_85_11

4. Aspartate carbamoyltransferase (ASPCT_2)
   L-Aspartate + Carbamoyl phosphate => N-Carbamoyl-L-aspartate + H+ + Phosphate  (cytosol)
   Genes: k79_34_3

5. ATP pyridoxal 5'-phosphotransferase (ATPX5P)
   ATP + Pyridoxamine => ADP + Pyridoxamine 5'-phosphate + H+  (cytosol)
   Genes: k79_80_23

6. DTTP cytidine 5'-phosphotransferase (CDDTPP)
   Cytidine + DTTP <=> CMP + DTDP + H+  (cytosol)
   Genes: k79_51_15

7. NAD kinase dTTP (NADKd)
   DTTP + NAD+ <=> DTDP + NADP+ + H+  (cytosol)
   Genes: k79_129_69

8. CMP deaminase (CMPDAi), EC 3.5.4.12
   CMP + H2O + H+ => Ammonium + UMP  (cytosol)
   Genes: k79_23_105 or k79_24_8

9. CTP synthase  NH3 (CTPS1), EC 6.3.4.2
   ATP + Ammonium + UTP => ADP + CTP + 2 H+ + Phosphate  (cytosol)
   Genes: k79_38_1

10. Cytidine kinase (ATP) (CYTDK1_1)
   ATP + Cytidine => ADP + CMP + H+  (cytosol)
   Genes: k79_51_15

11. Cytidine kinase (GTP) (CYTDK2_1)
   Cytidine + GTP => CMP + GDP + H+  (cytosol)
   Genes: k79_51_15

12. Cytidylate kinase (dCMP,dGTP) (CYTK11_1)
   Cytidine + DGTP <=> CMP + DGDP + H+  (cytosol)
   Genes: k79_51_15

13. DATP cytidine 5'-phosphotransferase (DACTPP)
   Cytidine + DATP => CMP + DADP + H+  (cytosol)
   Genes: k79_51_15

14. Deoxyadenosine kinase (DADNK_1)
   ATP + Deoxyadenosine => ADP + DAMP + H+  (cytosol)
   Genes: k79_24_5 or k79_24_6

15. DATP uridine 5'-phosphotransferase (DAUPP)
   DATP + Uridine => DADP + UMP + H+  (cytosol)
   Genes: k79_51_15

16. DCTP cytidine 5'-phosphotransferase (DCPP)
   Cytidine + DCTP => CMP + DCDP + H+  (cytosol)
   Genes: k79_51_15

17. ATP deoxyguanosine 5'-phosphotransferase (DGNSK_1)
   ATP + Deoxyguanosine => ADP + DGMP + H+  (cytosol)
   Genes: k79_24_5 or k79_24_6

18. DGTP uridine 5'-phosphotransferase (DGUPP)
   DGTP + Uridine => DGDP + UMP + H+  (cytosol)
   Genes: k79_51_15

19. Dihydoorotic acid dehydrogenase NAD (DHORD6)
   (S)-Dihydroorotate + NAD+ => H+ + NADH + Orotate  (cytosol)
   Genes: k79_34_7 and k79_34_8

20. Deoxyribokinase (DRBK_1)
   ATP + Deoxyribose => 2-Deoxy-D-ribose 5-phosphate + ADP + H+  (cytosol)
   Genes: k79_94_15

21. DTTP uridine 5'-phosphotransferase (DTUPP)
   DTTP + Uridine => DTDP + UMP + H+  (cytosol)
   Genes: k79_51_15

22. DUTP cytidine 5'-phosphotransferase (DUCYTP)
   Cytidine + DUTP => CMP + DUDP + H+  (cytosol)
   Genes: k79_51_15

23. DUTP uridine 5'-phosphotransferase (DUUPP)
   DUTP + Uridine => DUDP + UMP + H+  (cytosol)
   Genes: k79_51_15

24. Glutamyl-tRNA synthetase (GLUTRS_3)
   ATP + L-Glutamate + TRNA (Glu) => AMP + L-Glutamyl-tRNA(Glu) + Diphosphate  (cytosol)
   Genes: k79_124_10

25. 5-Methylcytosine aminohydrolase (MCSNAH), EC 3.5.4.1
   5-Methylcytosine + H2O + H+ => Ammonium + Thymine  (cytosol)
   Genes: k79_24_8

26. Nucleoside triphosphate pyrophosphorylase (ditp) (NTPP10_1)
   DITP(4-) + H2O => DIMP C10H12N4O7P + Diphosphate + H+  (cytosol)
   Genes: k79_87_8

27. Nucleoside triphosphate pyrophosphorylase (xtp) (NTPP11_1)
   H2O + XTP => Diphosphate + Xanthosine 5'-phosphate + H+  (cytosol)
   Genes: k79_87_8

28. Nucleoside triphosphate pyrophosphorylase (dgtp) (NTPP1_1)
   DGTP + H2O => DGMP + Diphosphate + H+  (cytosol)
   Genes: k79_87_8

29. Nucleoside triphosphate pyrophosphorylase (gtp) (NTPP2_1)
   GTP + H2O => GMP + Diphosphate + H+  (cytosol)
   Genes: k79_87_8

30. Nucleoside triphosphate pyrophosphorylase (utp) (NTPP8_1)
   H2O + UTP => Diphosphate + UMP + H+  (cytosol)
   Genes: k79_87_8

31. Nucleoside triphosphate pyrophosphorylase (itp) (NTPP9_1)
   H2O + ITP => IMP + Diphosphate + H+  (cytosol)
   Genes: k79_87_8

32. Purine-nucleoside phosphorylase (Adenosine) (PUNP1_1)
   Adenosine + Phosphate <=> Adenine + Alpha-D-Ribose 1-phosphate  (cytosol)
   Genes: k79_112_61

33. Purine-nucleoside phosphorylase (Deoxyadenosine) (PUNP2_1)
   Deoxyadenosine + Phosphate <=> 2-Deoxy-D-ribose 1-phosphate + Adenine  (cytosol)
   Genes: k79_112_61

34. Deoxyuridine phosphorylase (DURIPP_1)
   Deoxyuridine + Phosphate <=> 2-Deoxy-D-ribose 1-phosphate + Uracil  (cytosol)
   Genes: k79_112_48 or k79_112_61

35. Purine-nucleoside phosphorylase (Deoxyguanosine) (PUNP4_1)
   Deoxyguanosine + Phosphate <=> 2-Deoxy-D-ribose 1-phosphate + Guanine  (cytosol)
   Genes: k79_112_61

36. Purine-nucleoside phosphorylase (Deoxyinosine) (PUNP6_1)
   Deoxyinosine + Phosphate <=> 2-Deoxy-D-ribose 1-phosphate + Hypoxanthine  (cytosol)
   Genes: k79_112_61

37. Purine-nucleoside phosphorylase (Inosine) (PUNP5_1)
   Inosine + Phosphate <=> Hypoxanthine + Alpha-D-Ribose 1-phosphate  (cytosol)
   Genes: k79_112_61

38. Purine-nucleoside phosphorylase (Xanthosine) (PUNP7_1)
   Phosphate + Xanthosine <=> Alpha-D-Ribose 1-phosphate + Xanthine  (cytosol)
   Genes: k79_112_61

39. Pyrimidine-nucleoside phosphorylase (cytosine) (PYNP1_1)
   Cytidine + Phosphate <=> Cytosine + Alpha-D-Ribose 1-phosphate  (cytosol)
   Genes: k79_112_48

40. Purine-nucleoside phosphorylase (Guanosine) (PUNP3_1)
   Guanosine + Phosphate => Guanine + Alpha-D-Ribose 1-phosphate  (cytosol)
   Genes: k79_112_61

41. Pyrimidine-nucleoside phosphorylase (uracil) (PYNP2r_1)
   Phosphate + Uridine => Alpha-D-Ribose 1-phosphate + Uracil  (cytosol)
   Genes: k79_112_48

42. Thymidine kinase (ATP:thymidine) (TMDK1_1)
   ATP + Thymidine => ADP + DTMP + H+  (cytosol)
   Genes: k79_34_42

43. UTP cytidine 5'-phosphotransferase (UCPP)
   Cytidine + UTP => CMP + UDP + H+  (cytosol)
   Genes: k79_51_15

44. DCTP uridine 5'-phosphotransferase (UDCTPP)
   DCTP + Uridine => DCDP + UMP + H+  (cytosol)
   Genes: k79_51_15

45. UTP uridine 5'-phosphotransferase (UDUPP)
   Uridine + UTP => UDP + UMP + H+  (cytosol)
   Genes: k79_51_15

46. Uridine kinase (ATP:Uridine) (URIK1_1)
   ATP + Uridine => ADP + UMP + H+  (cytosol)
   Genes: k79_51_15

47. Uridine kinase (GTP:Uridine) (URIK2_1)
   GTP + Uridine => GDP + UMP + H+  (cytosol)
   Genes: k79_51_15

48. Uridine kinase (ITP:Uridine) (URIK3_1)
   ITP + Uridine => IDP + UMP + H+  (cytosol)
   Genes: k79_51_15

49. ITP cytidine 5'-phosphotransferase (UUPP)
   Cytidine + ITP => CMP + IDP + H+  (cytosol)
   Genes: k79_112_30

50. Deoxyuridine kinase (ATP:Deoxyuridine) (DURIK1_1)
   ATP + Deoxyuridine => ADP + DUMP + H+  (cytosol)
   Genes: k79_34_42

51. 5'-nucleotidase (dUMP) (NTD1_1)
   DUMP + H2O => Deoxyuridine + Phosphate  (cytosol)
   Genes: k79_34_42 or k79_42_10

Genes: k79_124_56, k79_85_10, k79_85_11, k79_34_3, k79_80_23, k79_51_15, k79_23_105, k79_24_8, k79_38_1, k79_24_5, k79_24_6, k79_34_7, k79_34_8, k79_94_15, k79_34_42, k79_112_48, k79_112_61, k79_124_10, k79_129_69, k79_42_10, k79_87_8, k79_112_30